Cyanoamino acid metabolism in Corynebacterium ulcerans 809
Subsystem of Path2Models BMID000000142698, a genome-scale metabolic model of Corynebacterium ulcerans 809. It holds 3 reactions and 4 genes.
The model assigns no subsystems; reactions are grouped by the KEGG pathway of their KEGG reaction, so a group may be only a fragment of its pathway. Arrows are two-way because the pipeline did not curate directions.

- (6R)-5,10-methylenetetrahydrofolate + H2O + glycine ⇌ L-serine + (6S)-5,6,7,8-tetrahydrofolate in the intracellular. 5,10-Methylenetetrahydrofolate:glycine hydroxymethyltransferase (EC 2.1.2.1), encoded by glyA or gcvT.
- NH4(+) + L-aspartate(1-) ⇌ L-asparagine zwitterion + H2O in the intracellular. L-Asparagine amidohydrolase (EC 3.5.1.1, 3.5.1.38, 3.5.5.4), encoded by CULC809_RS07615 or asnB.
- H(+) + diphosphate(3-) + AMP + L-asparagine zwitterion ⇌ NH4(+) + ATP + L-aspartate(1-) in the intracellular. L-aspartate:ammonia ligase (AMP-forming) (EC 6.3.1.1, 6.3.5.4), encoded by CULC809_RS07615 or asnB.